A KEGG organism pathway
Organism: Hymenobacter sp. APR13 (Prokaryotes > Bacteria > Bacteroidota > Hymenobacter)
Derived from the reference map by orthology, which does not show that the pathway is active here.

Reactions
- Malonyl-CoA + Acyl-carrier protein => Malonyl-[acyl-carrier protein]. Malonyl-CoA + Acyl-carrier protein <=> CoA + Malonyl-[acyl-carrier protein] (R01626, EC 2.3.1.39). Catalysed by [acyl-carrier-protein] S-malonyltransferase: N008_02030.

Other genes on the map
- N008_04275: acyl carrier protein [K02078]
- N008_06450: hypothetical protein [K02078]
- N008_08890: hypothetical protein [K02078]
- N008_19345: hypothetical protein [K03921; EC 1.14.19.2, 1.14.19.11, 1.14.19.26]

This pathway is Mycolic acid biosynthesis - Hymenobacter sp. APR13.
KEGG pathway hym00074
Class: Metabolism > Lipid metabolism
